Folate metabolism in Staphylococcus sp HGB0015
Subsystem of AGORA2 Staphylococcus sp HGB0015, a genome-scale metabolic model of Staphylococcus sp HGB0015, version 2.01. It holds 23 reactions and 17 genes.

reaction | equation | compartment | EC | gene rule | PMID
4-amino-4-deoxychorismate synthase | chorismate + L-glutamine → 4-amino-4-deoxychorismate + L-glutamate | cytosol | 2.6.1.85 | HMPREF1208_RS00990 or HMPREF1208_RS00995 | -
4-aminobenzoate synthase | 4-amino-4-deoxychorismate → 4-Aminobenzoate + H+ + Pyruvate | cytosol | 4.1.3.38 | HMPREF1208_RS01000 | -
dihydropteroate synthase | 2-Amino-4-hydroxy-6-hydroxymethyl-7,8-dihydropteridine + 4-Aminobenzoate → Dihydropteroate + H2O | cytosol | 2.5.1.15 | HMPREF1208_RS11305 or HMPREF1208_RS11295 | -
dihydrofolate synthase | ATP + Dihydropteroate + L-glutamate → ADP + 7,8-Dihydrofolate + H+ + phosphate | cytosol | 6.3.2.12 | HMPREF1208_RS05080 and HMPREF1208_RS05080 | -
dihydrofolate reductase | 7,8-Dihydrofolate + NADP+ ⇌ Folate + NADPH | cytosol | 1.5.1.3 | HMPREF1208_RS04025 | -
Dihydrofolate Reductase | 7,8-Dihydrofolate + H+ + NADPH ⇌ NADP+ + 5,6,7,8-Tetrahydrofolate | cytosol | 1.5.1.3 | HMPREF1208_RS04025 | -
TetrahydrofolateL-glutamate gamma-ligase (ADP-forming) | ATP + L-glutamate + 5,6,7,8-Tetrahydrofolate → ADP + H+ + phosphate + Tetrahydrofolyl-[Glu](2) | cytosol | 6.3.2.17 | HMPREF1208_RS05080 | -
Formate-Tetrahydrofolate Ligase | ATP + Formate + 5,6,7,8-Tetrahydrofolate → 10-Formyltetrahydrofolate + ADP + phosphate | cytosol | 6.3.2.17 | HMPREF1208_RS05415 | -
Folylpolyglutamate Synthetase (10Fthf) | 10-Formyltetrahydrofolate + ATP + 4 L-glutamate → 10-formyltetrahydrofolate-[Glu](5) + ADP + 3 H2O + H+ + phosphate | cytosol | 6.3.2.17 | HMPREF1208_RS05080 and HMPREF1208_RS05080 | -
Methenyltetrahydrofolate Cyclohydrolase | H2O + 5,10-Methenyltetrahydrofolate ⇌ 10-Formyltetrahydrofolate + H+ | cytosol | 3.5.4.9 | HMPREF1208_RS02290 | -
rxn03005 | N2-Formyl-N1-(5-phospho-D-ribosyl)glycinamide + 2 H+ + 5,6,7,8-Tetrahydrofolate ⇌ N1-(5-Phospho-D-ribosyl)glycinamide + H2O + 5,10-Methenyltetrahydrofolate | cytosol | - | HMPREF1208_RS02335 | -
aminomethyltransferase | 5-formyltetrahydrofolate(2-) + H+ ⇌ H2O + 5,10-Methenyltetrahydrofolate | cytosol | - | HMPREF1208_RS10965 | -
Methylenetetrahydrofolate Dehydrogenase (NADP) | 5,10-Methylenetetrahydrofolate + NADP+ ⇌ 5,10-Methenyltetrahydrofolate + NADPH | cytosol | 1.5.1.5 | HMPREF1208_RS02290 | -
dihydropteroate synthase | 2-Amino-4-hydroxy-6-hydroxymethyl-7,8-dihydropteridine diphosphate + 4-Aminobenzoate → Dihydropteroate + Diphosphate | cytosol | 2.5.1.15 | HMPREF1208_RS11305 or HMPREF1208_RS11295 | -
alkaline phosphatase (Dihydroneopterin) | 7,8-dihydroneopterin 3-triphosphate(4-) + 3 H2O → Dihydroneopterin + 2 H+ + 3 phosphate | cytosol | 3.1.3.1 | HMPREF1208_RS08845 | -
dihydroneopterin aldolase | Dihydroneopterin → 2-Amino-4-hydroxy-6-hydroxymethyl-7,8-dihydropteridine + glycolaldehyde | cytosol | 4.1.2.25 | HMPREF1208_RS11300 | -
2-amino-4-hydroxy-6-hydroxymethyldihydropteridine diphosphokinase | 2-Amino-4-hydroxy-6-hydroxymethyl-7,8-dihydropteridine + ATP → 2-Amino-4-hydroxy-6-hydroxymethyl-7,8-dihydropteridine diphosphate + AMP + H+ | cytosol | 2.7.6.3 | HMPREF1208_RS11295 | -
5-Formethyltetrahydrofolate Cyclo-Ligase | 5-formyltetrahydrofolate(2-) + ATP → ADP + 5,10-Methenyltetrahydrofolate + phosphate | cytosol | 6.3.3.2 | HMPREF1208_RS04540 | -
methylenetetrahydrofolate reductase NADPH2 | 5-Methyltetrahydrofolate + NADP+ ⇌ 2 H+ + 5,10-Methylenetetrahydrofolate + NADPH | cytosol | 1.5.1.20 | HMPREF1208_RS07275 | -
GTP 7, 8-8, 9-Dihydrolase | GTP + H2O → Formamidopyrimidine nucleoside triphosphate | cytosol | 3.5.4.16 | HMPREF1208_RS00265 | -
Formamidopyrimidine Nucleoside Triphosphate 7, 8-8, 9-Dihydrolase | Formamidopyrimidine nucleoside triphosphate + H2O → 2,5-Diaminopyrimidine nucleoside triphosphate + Formate + H+ | cytosol | 3.5.4.16 | HMPREF1208_RS00265 | -
GTP 7, 8-8, 9-Dihydrolase | 2,5-Diaminopyrimidine nucleoside triphosphate → 2,5-Diamino-6-(5-triphosphoryl-3,4-trihydroxy-2-oxopentyl)- amino-4-oxopyrimidine | cytosol | 3.5.4.16 | HMPREF1208_RS00265 | -
2-Amino-4-Hydroxy-6- (Erythro-1, 2, 3-Trihydroxypropyl) Dihydropteridine Triphosphate 7, 8-8, 9-Dihydrolase | 7,8-dihydroneopterin 3-triphosphate(4-) + H2O → 2,5-Diamino-6-(5-triphosphoryl-3,4-trihydroxy-2-oxopentyl)- amino-4-oxopyrimidine | cytosol | 3.5.4.16 | HMPREF1208_RS00265 or HMPREF1208_RS04620 | -

Genes: HMPREF1208_RS01000, HMPREF1208_RS00990, HMPREF1208_RS00995, HMPREF1208_RS08845, HMPREF1208_RS04025, HMPREF1208_RS05080, HMPREF1208_RS11300, HMPREF1208_RS11305, HMPREF1208_RS11295, HMPREF1208_RS10965, HMPREF1208_RS04540, HMPREF1208_RS05415, HMPREF1208_RS07275, HMPREF1208_RS02290, HMPREF1208_RS02335, HMPREF1208_RS00265, HMPREF1208_RS04620